A KEGG organism pathway
Organism: Ralstonia solanacearum CMR15 (Prokaryotes > Bacteria > Betaproteobacteria > Ralstonia)
The steps and any description are KEGG's general ones. This genome's genes are matched to them by orthology.

Reaction sequence 1:
Step 1: 3-Phospho-D-glycerate => 3-Phosphonooxypyruvate. 3-Phospho-D-glycerate + NAD+ <=> 3-Phosphonooxypyruvate + NADH + H+ (R01513, EC 1.1.1.95). Catalysed by D-3-phosphoglycerate dehydrogenase / 2-oxoglutarate reductase: serA1 (CMR15_30896).
Step 2: 3-Phosphonooxypyruvate => O-Phospho-L-serine. O-Phospho-L-serine + 2-Oxoglutarate <=> 3-Phosphonooxypyruvate + L-Glutamate (R04173, EC 2.6.1.52). Catalysed by phosphoserine aminotransferase: serC (CMR15_20020).
Step 3: O-Phospho-L-serine => L-Serine. O-Phospho-L-serine + H2O <=> L-Serine + Orthophosphate (R00582, EC 3.1.3.3). Catalysed by phosphoserine phosphatase: serB (CMR15_11642).

Reaction sequence 2 (genes listed for only part of it):
Step 1: Glycine => L-Serine. 5,10-Methylenetetrahydrofolate + Glycine + H2O <=> Tetrahydrofolate + L-Serine (R00945, EC 2.1.2.1). Catalysed by glycine hydroxymethyltransferase: glyA (CMR15_30182).
Step 2: L-Serine => Hydroxypyruvate. Reaction R00588. No gene is listed for this step.
Step 3: Hydroxypyruvate => D-Glycerate. Reaction R01388. No gene is listed for this step.
Step 4: D-Glycerate => 2-Phospho-D-glycerate. D-Glycerate + ATP <=> 2-Phospho-D-glycerate + ADP (R08572, EC 2.7.1.165). Catalysed by glycerate 2-kinase: ttuD (CMR15_30418), ttuD (CMR15_mp30097).
Step 5: 2-Phospho-D-glycerate <=> Phosphoenolpyruvate. 2-Phospho-D-glycerate <=> Phosphoenolpyruvate + H2O (R00658, EC 4.2.1.11). Catalysed by enolase 1/2/3: eno (CMR15_20333).
Step 6: Phosphoenolpyruvate => Oxaloacetate. Orthophosphate + Oxaloacetate <=> H2O + Phosphoenolpyruvate + CO2 (R00345, EC 4.1.1.31). Catalysed by phosphoenolpyruvate carboxylase: ppc (CMR15_11019).
Step 7: Oxaloacetate => (S)-Malate. (S)-Malate + NAD+ <=> Oxaloacetate + NADH + H+ (R00342, EC 1.1.1.37). Catalysed by malate dehydrogenase: mdh (CMR15_11376).
Step 8: (S)-Malate => L-Malyl-CoA. Reaction R01256. No gene is listed for this step.
Step 9: L-Malyl-CoA => Glyoxylate. Reaction R00473. No gene is listed for this step.
Step 10: Glyoxylate => Glycine. Reaction R00588. No gene is listed for this step.

Reaction sequence 3 (genes listed for only part of it):
Step 1: Formaldehyde => Glycerone. Reaction R01440. No gene is listed for this step.
Step 2: Glycerone => Glycerone phosphate. Reaction R01011. No gene is listed for this step.
Step 3: Glycerone phosphate <=> D-Fructose 1,6-bisphosphate. D-Fructose 1,6-bisphosphate <=> Glycerone phosphate + D-Glyceraldehyde 3-phosphate (R01068, EC 4.1.2.13). Catalysed by fructose-bisphosphate aldolase, class II: fbaA (CMR15_30322).
Step 4: D-Fructose 1,6-bisphosphate => D-Fructose 6-phosphate. D-Fructose 1,6-bisphosphate + H2O <=> D-Fructose 6-phosphate + Orthophosphate (R00762, EC 3.1.3.11). Catalysed by fructose-1,6-bisphosphatase I: fbp (CMR15_11238).

Further reactions:
Acetate <=> Acetyl-CoA. ATP + Acetate + CoA <=> AMP + Diphosphate + Acetyl-CoA (R00235, EC 6.2.1.1). Catalysed by acetyl-CoA synthetase: CMR15_mp10604, CMR15_mp20368.
(2R)-O-Phospho-3-sulfolactate => (2R)-3-Sulfolactate. (2R)-O-Phospho-3-sulfolactate + H2O <=> (2R)-3-Sulfolactate + Orthophosphate (R05789, EC 3.1.3.71). Catalysed by 2-phosphosulfolactate phosphatase: CMR15_20479.
(2R)-3-Sulfolactate => 3-Sulfopyruvate. (2R)-3-Sulfolactate + NAD+ <=> 3-Sulfopyruvate + NADH + H+ (R07136, EC 1.1.1.37). Catalysed by malate dehydrogenase: mdh.
L-Serine => 5,10-Methylenetetrahydromethanopterin. L-Serine + 5,6,7,8-Tetrahydromethanopterin <=> 5,10-Methylenetetrahydromethanopterin + Glycine + H2O (R09099, EC 2.1.2.1). Catalysed by glycine hydroxymethyltransferase: glyA.
2-Phospho-D-glycerate <=> 3-Phospho-D-glycerate (R01518, EC 5.4.2.11). Catalysed by 2,3-bisphosphoglycerate-dependent phosphoglycerate mutase: gpmA (CMR15_30554); 2,3-bisphosphoglycerate-dependent phosphoglycerate mutase: CMR15_30405.
Formate => CO2. Formate + NAD+ <=> H+ + CO2 + NADH (R00519, EC 1.17.1.9). Catalysed by formate dehydrogenase major subunit: fdhA (CMR15_11003); formate dehydrogenase iron-sulfur subunit: fdhB (CMR15_11004); formate dehydrogenase subunit gamma: CMR15_11006.
Pyruvate => Phosphoenolpyruvate. ATP + Pyruvate + H2O <=> AMP + Phosphoenolpyruvate + Orthophosphate (R00199, EC 2.7.9.2). Catalysed by pyruvate, water dikinase: ppsA (CMR15_20633).
S-(Hydroxymethyl)glutathione => S-Formylglutathione. S-(Hydroxymethyl)glutathione + NAD+ <=> S-Formylglutathione + NADH + H+ (R06983, EC 1.1.1.284). Catalysed by S-(hydroxymethyl)glutathione dehydrogenase / alcohol dehydrogenase: adhI (CMR15_30292).
S-Formylglutathione => Formate. S-Formylglutathione + H2O <=> Formate + Glutathione (R00527, EC 3.1.2.12). Catalysed by S-formylglutathione hydrolase: ESD (CMR15_30293).
Dimethylamine => Methylamine. Dimethylamine + H2O + Electron-transferring flavoprotein <=> Methylamine + Formaldehyde + Reduced electron-transferring flavoprotein (R01588, EC 1.5.8.1). Catalysed by dimethylamine/trimethylamine dehydrogenase: CMR15_mp10652.
Trimethylamine => Dimethylamine. Trimethylamine + H2O + Electron-transferring flavoprotein <=> Dimethylamine + Formaldehyde + Reduced electron-transferring flavoprotein (R02511, EC 1.5.8.2). Catalysed by dimethylamine/trimethylamine dehydrogenase: CMR15_mp10652.

Other genes on the map:
acsA (CMR15_11424): Acetyl-coenzyme

This pathway is Methane metabolism - Ralstonia solanacearum CMR15.
KEGG pathway rsm00680
Class: Metabolism > Energy metabolism

Methane is metabolized principally by methanotrophs and methanogens in the global carbon cycle. Methanotrophs consume methane as the only source of carbon, while methanogens produce methane as a metabolic byproduct. Methylotrophs, which are microorganisms that can obtain energy for growth by oxidizing one-carbon compounds, such as methanol and methane, are situated between methanotrophs and methanogens. Methanogens can obtain energy for growth by converting a limited number of substrates to methane under anaerobic conditions. Three types of methanogenic pathways are known: CO2 to methane, methanol to methane, and acetate to methane. Methanogens use 2-mercaptoethanesulfonate (CoM; coenzyme M) as the terminal methyl carrier in methanogenesis and have four enzymes for CoM biosynthesis. Coenzyme B-Coenzyme M heterodisulfide reductase (Hdr), requiring for the final reaction steps of methanogenic pathway, is divided into two types: cytoplasmic HdrABC in most methanogens and membrane-bound HdrED in Methanosarcina species. In methanotrophs and methyltrophs methane is oxidized to form formaldehyde, which is at the diverging point for further oxidation to CO2 for energy source and assimilation for biosynthesis. There are three pathways that convert formaldehyde to C2 or C3 compounds: serine pathway, ribulose monophosphate pathway, and xylulose monophosphate pathway. The first two pathways are found in prokaryotes and the third is found in yeast. As a special case of methylotrophs, various amines can be used as carbon sources in trimethylamine metabolism.

Modules complete in this genome:
Serine biosynthesis, glycerate-3P => serine (M00020)
